One subsystem of EMBL GEMs Gemella haemolysans ATCC 10379, a genome-scale metabolic model of Gemella haemolysans ATCC 10379: 6 reactions and 4 genes.
The model file names no subsystems; reactions are grouped by the subsystem or pathway that their identifiers have in BiGG, VMH, KEGG or MetaCyc, so a group may be only a fragment of its pathway.

reaction | equation | compartment | EC | gene rule | PMID
Acetate kinase | Acetate + ATP <-> Acetyl phosphate + ADP | cytosol | 2.7.2.15 | - | -
Phosphotransacetylase | Acetyl-CoA + Phosphate <-> Acetyl phosphate + CoA | cytosol | 2.3.1.8 | pta | -
Acetyl-CoA synthetase | Acetate + ATP + CoA -> Acetyl-CoA + AMP + Diphosphate | cytosol | 6.2.1.1 | - | -
D-Lactaldehyde NAD+ oxidoreductase (glutathione-formylating) | Reduced glutathione + D-Lactaldehyde + NAD+ <-> H+ + (R)-S-Lactoylglutathione + NADH | cytosol | - | - | -
D-lactate dehydrogenase | D-Lactate + NAD+ <-> H+ + NADH + Pyruvate | cytosol | 1.1.1.28 | F4V11_RS08515 | -
Pyruvate formate lyase | CoA + Pyruvate -> Acetyl-CoA + Formate | cytosol | 2.3.1.54 | pflB or (pflB and pflA) | -

Genes: F4V11_RS08515, pflB, pflA, pta

Subsystem: Pyruvate metabolism